A KEGG organism pathway
Organism: Sulfurospirillum diekertiae JPD-1 (Prokaryotes > Bacteria > Campylobacterota > Sulfurospirillum)
Genes are placed on KEGG's reference pathway by orthology. The organism may not use every step.

Reactions
- L-Methionine => S-Adenosyl-L-methionine. Orthophosphate + Diphosphate + S-Adenosyl-L-methionine <=> ATP + L-Methionine + H2O (R00177, EC 2.5.1.6). Catalysed by S-adenosylmethionine synthetase: SJPD1_2010.
- 3-Dehydroshikimate => 3,5-Dehydroshikimate. 3-Dehydroshikimate + NADP+ <=> 3,5-Dehydroshikimate + NADPH + H+ (R12885, EC 1.1.1.25). Catalysed by shikimate dehydrogenase: SJPD1_0687.

The pathway described above: Biosynthesis of various plant secondary metabolites - Sulfurospirillum diekertiae JPD-1
KEGG pathway sulj00999
Class: Metabolism > Biosynthesis of other secondary metabolites
